Membrane Lipid Metabolism in an organism or community that the file does not name
Subsystem of SRR9206459.asm1 (Gibbons-Lab/2021_microbiome_course_data), a genome-scale metabolic model of an organism or community that the file does not name. It holds 13 reactions and 9 genes.
The model file names no subsystems; reactions are grouped by the subsystem or pathway that their identifiers have in BiGG, VMH, KEGG or MetaCyc, so a group may be only a fragment of its pathway.

reaction | equation | compartment | EC | gene rule | PMID
Acetyl-CoA C-acyltransferase (hexanoyl-CoA) (r) | Acetyl-CoA + Hexanoyl-CoA (n-C6:0CoA) <=> 3-Oxooctanoyl-CoA + Coenzyme A | cytosol | 2.3.1.9 | - | -
Acetyl-CoA carboxylase | Acetyl-CoA + ATP + Bicarbonate => ADP + H+ + Malonyl CoA + Phosphate | cytosol | 6.4.1.2 | k141_29_102 or k141_29_104 or k141_29_39 or (k141_29_102 and k141_48_208) | -
Malonyl-CoA-ACP transacylase | Acyl carrier protein + Malonyl CoA <=> Coenzyme A + Malonyl-[acyl-carrier protein] | cytosol | 2.3.1.-, 2.3.1.0, 2.3.1.39, 2.3.1.85, 2.3.1.86 | k141_17_2 or (k141_15_53 and k141_17_2) | -
Acyl-CoA dehydrogenase (hexanoyl-CoA) | Flavin adenine dinucleotide oxidized + Hexanoyl-CoA (n-C6:0CoA) <=> Flavin adenine dinucleotide reduced + Trans-Hex-2-enoyl-CoA | cytosol | 1.3.99.3 | k141_29_154 | -
Acyl-CoA dehydrogenase (octanoyl-CoA) | Flavin adenine dinucleotide oxidized + Octanoyl-CoA (n-C8:0CoA) <=> Flavin adenine dinucleotide reduced + Trans-Oct-2-enoyl-CoA | cytosol | 1.3.3.6, 1.3.8.7, 1.3.8.8, 1.3.99.-, 1.3.99.3 | k141_29_154 | -
Acyl-CoA dehydrogenase (decanoyl-CoA) | Decanoyl-CoA (n-C10:0CoA) + Flavin adenine dinucleotide oxidized <=> Trans-Dec-2-enoyl-CoA + Flavin adenine dinucleotide reduced | cytosol | 1.3.99.3 | k141_29_154 | -
Acyl-CoA dehydrogenase (dodecanoyl-CoA) | Dodecanoyl-CoA (n-C12:0CoA) + Flavin adenine dinucleotide oxidized <=> Trans-Dodec-2-enoyl-CoA + Flavin adenine dinucleotide reduced | cytosol | 1.3.3.6, 1.3.8.7, 1.3.8.8, 1.3.99.-, 1.3.99.3 | k141_29_154 | -
Acyl-CoA dehydrogenase (tetradecanoyl-CoA) | Flavin adenine dinucleotide oxidized + Tetradecanoyl-CoA (n-C14:0CoA) <=> Flavin adenine dinucleotide reduced + Trans-Tetradec-2-enoyl-CoA | cytosol | 1.3.3.6, 1.3.8.7, 1.3.8.8, 1.3.8.9, 1.3.99.-, 1.3.99.3 | k141_29_154 | -
3-cis-2-trans-enoyl-CoA isomerase | Tetradecenoyl-CoA (n-C14:1CoA) <=> Trans-Tetradec-2-enoyl-CoA | cytosol | 5.3.3.8 | - | -
Acyl-CoA dehydrogenase (hexadecanoyl-CoA) | Flavin adenine dinucleotide oxidized + Palmitoyl-CoA (n-C16:0CoA) <=> Flavin adenine dinucleotide reduced + Trans-Hexadec-2-enoyl-CoA | cytosol | 1.3.3.6, 1.3.8.7, 1.3.8.8, 1.3.8.9, 1.3.99.-, 1.3.99.3 | k141_29_154 | -
Acyl-CoA dehydrogenase (octadecanoyl-CoA) | Flavin adenine dinucleotide oxidized + Stearoyl-CoA (n-C18:0CoA) <=> Flavin adenine dinucleotide reduced + Trans-Octadec-2-enoyl-CoA | cytosol | - | k141_29_154 | -
Acyl-CoA dehydrogenase (butanoyl-CoA) | Butanoyl-CoA + Flavin adenine dinucleotide oxidized => Crotonoyl-CoA + Flavin adenine dinucleotide reduced | cytosol | 1.3.3.6, 1.3.8.1, 1.3.8.7, 1.3.99.-, 1.3.99.3 | k141_29_154 | -
Acyl-CoA dehydrogenase (butanoyl-CoA) | Crotonoyl-CoA + Flavin adenine dinucleotide reduced => Butanoyl-CoA + Flavin adenine dinucleotide oxidized | cytosol | - | k141_29_154 or k141_29_155 or k141_29_156 | -